purine ribonucleosides degradation in Lactiplantibacillus plantarum WCFS1
Subsystem of Generated from BioCyc Pathway/Genome Database (SystemsBioinformatics/pub-data), a genome-scale metabolic model of Lactiplantibacillus plantarum WCFS1. It holds 6 reactions and 1 gene.

reaction | equation | compartment | EC | gene rule | PMID
ADENODEAMIN-RXN: Adenosine aminohydrolase | adenosine + H+ + H2O → inosine + ammonium | CCO-CYTOSOL | 3.5.4.4 | - | -
INOPHOSPHOR-RXN: inosine:orthophosphate ribosyltransferase | inosine + phosphate → alpha-D-ribose-1-phosphate + hypoxanthine | CCO-CYTOSOL | 2.4.2.1 | lp_0125 | -
PPENTOMUT-RXN-RIBOSE-1P//CPD-16551.21. | alpha-D-ribose-1-phosphate → beta-D-ribose 5-phosphate | CCO-CYTOSOL | 5.4.2.7 | - | -
PPENTOMUT-RXN-RIBOSE-1P//CPD-15318.21. | alpha-D-ribose-1-phosphate → alpha-D-ribose 5-phosphate | CCO-CYTOSOL | 5.4.2.7 | - | -
PPENTOMUT-RXN-RIBOSE-1P//CPD-15895.21. | alpha-D-ribose-1-phosphate → aldehydo-D-ribose 5-phosphate | CCO-CYTOSOL | 5.4.2.7 | - | -
PPENTOMUT-RXN: D-Ribose 1,5-phosphomutase | alpha-D-ribose-1-phosphate → D-ribose 5-phosphate | CCO-CYTOSOL | 5.4.2.7 | - | -